Glycerophospholipid metabolism in an organism or community that the file does not name
Subsystem of bin_151 (hariszaf/microbetag), a genome-scale metabolic model of an organism or community that the file does not name. It holds 5 reactions and 4 genes.
The model file names no subsystems; reactions are grouped by the subsystem or pathway that their identifiers have in BiGG, VMH, KEGG or MetaCyc, so a group may be only a fragment of its pathway.

- Glycerophosphocholine + H2O → Choline + H+ + Glycerol-3-phosphate in the cytosol. sn-Glycero-3-phosphocholine glycerophosphohydrolase (EC 3.1.4.2, 3.1.4.46), encoded by bin_151.peg.1879 or bin_151.peg.2574.
- NADP + Glycerol-3-phosphate ⇌ Glycerone-phosphate + NADPH + H+ in the cytosol. sn-Glycerol-3-phosphate:NADP+ 2-oxidoreductase (EC 1.1.1.94), encoded by bin_151.peg.253 or bin_151.peg.558.
- NAD + Glycerol-3-phosphate ⇌ NADH + H+ + Glycerone-phosphate in the cytosol. sn-Glycerol-3-phosphate:NAD+ 2-oxidoreductase (EC 1.1.1.8, 1.1.1.94), encoded by bin_151.peg.253 or bin_151.peg.558.
- CMP + 2 H+ + Glycerol-3-phosphate → H2O + CDPglycerol in the cytosol. CDPglycerol phosphoglycerohydrolase (EC 3.6.1.16), no gene assigned.
- H2O + Glycerophosphoethanolamine → Aminoethanol + H+ + Glycerol-3-phosphate in the cytosol. sn-Glycero-3-phosphoethanolamine glycerophosphohydrolase (EC 3.1.4.2, 3.1.4.46), encoded by bin_151.peg.1879 or bin_151.peg.2574.

Genes: bin_151.peg.253, bin_151.peg.558, bin_151.peg.1879, bin_151.peg.2574